Cofactor and Prosthetic Group Biosynthesis in an organism or community that the file does not name
Subsystem of GCF_964247825.1 (pascalaldo/bigg_models_data), a genome-scale metabolic model of an organism or community that the file does not name. It holds 90 reactions and 78 genes.
The model file names no subsystems; reactions are grouped by the subsystem or pathway that their identifiers have in BiGG, VMH, KEGG or MetaCyc, so a group may be only a fragment of its pathway.

1. 4-amino-4-deoxychorismate synthase (ADCS), EC 2.6.1.85
   Chorismate + L-Glutamine -> 4-amino-4-deoxychorismate + L-Glutamate  (cytosol)
   Genes: CLOINNGCF_964247825_13650

2. 4-aminobenzoate synthase (ADCL), EC 4.1.3.38
   4-amino-4-deoxychorismate -> 4-Aminobenzoate + H+ + Pyruvate  (cytosol)
   Genes: CLOINNGCF_964247825_19130

3. 1-deoxy-D-xylulose 5-phosphate synthase (DXPS), EC 2.2.1.7
   Glyceraldehyde 3-phosphate + H+ + Pyruvate -> CO2 + 1-deoxy-D-xylulose 5-phosphate  (cytosol)
   Genes: CLOINNGCF_964247825_10365 or CLOINNGCF_964247825_11325

4. 1-deoxy-D-xylulose reductoisomerase (DXPRIi), EC 1.1.1.267
   1-deoxy-D-xylulose 5-phosphate + H+ + NADPH -> 2-C-methyl-D-erythritol 4-phosphate + NADP+  (cytosol)
   Genes: CLOINNGCF_964247825_01855

5. 2-C-methyl-D-erythritol 4-phosphate cytidylyltransferase (MEPCT), EC 2.7.7.60
   2-C-methyl-D-erythritol 4-phosphate + CTP + H+ -> 4-(cytidine 5'-diphospho)-2-C-methyl-D-erythritol + Diphosphate  (cytosol)
   Genes: CLOINNGCF_964247825_06975

6. 4-(cytidine 5'-diphospho)-2-C-methyl-D-erythritol kinase (CDPMEK), EC 2.7.1.148
   4-(cytidine 5'-diphospho)-2-C-methyl-D-erythritol + ATP -> 2-phospho-4-(cytidine 5'-diphospho)-2-C-methyl-D-erythritol + ADP + H+  (cytosol)
   Genes: CLOINNGCF_964247825_19725

7. 2-C-methyl-D-erythritol 2,4-cyclodiphosphate synthase (MECDPS), EC 4.6.1.12
   2-phospho-4-(cytidine 5'-diphospho)-2-C-methyl-D-erythritol -> 2-C-methyl-D-erythritol 2,4-cyclodiphosphate + CMP  (cytosol)
   Genes: CLOINNGCF_964247825_02335

8. 2C-methyl-D-erythritol 2,4 cyclodiphosphate dehydratase (MECDPDH2)
   2-C-methyl-D-erythritol 2,4-cyclodiphosphate + NADH -> 1-hydroxy-2-methyl-2-(E)-butenyl 4-diphosphate + H2O + NAD+  (cytosol)
   Genes: CLOINNGCF_964247825_11090

9. 1-hydroxy-2-methyl-2-(E)-butenyl 4-diphosphate reductase (dmpp) (DMPPS), EC 1.17.1.2
   1-hydroxy-2-methyl-2-(E)-butenyl 4-diphosphate + H+ + NADH -> Dimethylallyl diphosphate + H2O + NAD+  (cytosol)
   Genes: CLOINNGCF_964247825_01930 or CLOINNGCF_964247825_11070

10. Dimethylallyltranstransferase (DMATT), EC 2.5.1.1
   Dimethylallyl diphosphate + Isopentenyl diphosphate -> Geranyl diphosphate + Diphosphate  (cytosol)
   Genes: CLOINNGCF_964247825_11330

11. Geranyltranstransferase (GRTT), EC 2.5.1.10
   Geranyl diphosphate + Isopentenyl diphosphate -> Farnesyl diphosphate + Diphosphate  (cytosol)
   Genes: CLOINNGCF_964247825_11330

12. Octaprenyl pyrophosphate synthase (OCTDPS), EC 2.5.1.90
   Farnesyl diphosphate + 5 Isopentenyl diphosphate -> All-trans-Octaprenyl diphosphate + 5 Diphosphate  (cytosol)

13. 1,4-dihydroxy-2-naphthoate octaprenyltransferase (DHNAOT4), EC 2.5.1.74
   1,4-Dihydroxy-2-naphthoate + H+ + All-trans-Octaprenyl diphosphate -> 2-Demethylmenaquinol 8 + CO2 + Diphosphate  (cytosol)

14. S-adenosylmethione:2-demthylmenaquinole methyltransferase (menaquinone 8) (AMMQLT8), EC 2.1.1.163
   2-Demethylmenaquinol 8 + S-Adenosyl-L-methionine -> S-Adenosyl-L-homocysteine + H+ + Menaquinol 8  (cytosol)
   Genes: CLOINNGCF_964247825_12845

15. Hydroxybenzoate octaprenyltransferase (HBZOPT), EC 2.5.1.39
   4-Hydroxybenzoate + All-trans-Octaprenyl diphosphate -> 3-Octaprenyl-4-hydroxybenzoate + Diphosphate  (cytosol)

16. Octaprenyl-hydroxybenzoate decarboxylase (OPHBDC), EC 4.1.1.98
   3-Octaprenyl-4-hydroxybenzoate + H+ -> 2-Octaprenylphenol + CO2  (cytosol)

17. 2-Octaprenylphenol hydroxylase (OPHHX)
   2-Octaprenylphenol + 0.5 O2 -> 2-Octaprenyl-6-hydroxyphenol  (cytosol)
   Genes: CLOINNGCF_964247825_00360

18. Undecaprenyl diphosphate synthase (UDCPDPS), EC 2.5.1.31
   Farnesyl diphosphate + 8 Isopentenyl diphosphate + H+ -> 8 Diphosphate + Undecaprenyl diphosphate  (cytosol)
   Genes: CLOINNGCF_964247825_01845

19. Isopentenyl-diphosphate D-isomerase (IPDDI), EC 5.3.3.2
   Isopentenyl diphosphate <-> Dimethylallyl diphosphate  (cytosol)
   Genes: CLOINNGCF_964247825_11065

20. 1-hydroxy-2-methyl-2-(E)-butenyl 4-diphosphate reductase (ipdp) (IPDPS), EC 1.17.1.2
   1-hydroxy-2-methyl-2-(E)-butenyl 4-diphosphate + H+ + NADH -> H2O + Isopentenyl diphosphate + NAD+  (cytosol)
   Genes: CLOINNGCF_964247825_01930 or CLOINNGCF_964247825_11070

21. Thiazole phosphate synthesis (THZPSN)
   ATP + L-Cysteine + 1-deoxy-D-xylulose 5-phosphate + L-Tyrosine -> 4-Hydroxy-benzyl alcohol + 4-Methyl-5-(2-phosphoethyl)-thiazole + L-Alanine + AMP + CO2 + H2O + H+ + Diphosphate  (cytosol)
   Genes: CLOINNGCF_964247825_01680 or CLOINNGCF_964247825_05410 or CLOINNGCF_964247825_05555 or CLOINNGCF_964247825_12865

22. Thiamine-phosphate diphosphorylase (TMPPP), EC 2.5.1.3
   2-Methyl-4-amino-5-hydroxymethylpyrimidine diphosphate + 4-Methyl-5-(2-phosphoethyl)-thiazole + H+ -> Diphosphate + Thiamin monophosphate  (cytosol)
   Genes: CLOINNGCF_964247825_05845

23. Thiamine-phosphate kinase (TMPK), EC 2.7.4.16
   ATP + Thiamin monophosphate -> ADP + Thiamine diphosphate  (cytosol)

24. Acidphosphatase (THMDP), EC 3.1.3.2
   2 H2O + Thiamine diphosphate -> H+ + 2 Phosphate + Thiamin  (cytosol)
   Genes: CLOINNGCF_964247825_17805

25. Biotin synthase (ala-L producing) (BTS2)
   L-Cysteine + Dethiobiotin <-> L-Alanine + Biotin + 2 H+  (cytosol)

26. Biotin synthase (BTS3r), EC 2.8.1.6
   Dethiobiotin + 2 Sulfur <-> Biotin + Hydrogen sulfide  (cytosol)

27. Dihydrofolate synthase (DHFS), EC 6.3.2.12, 6.3.2.17
   ATP + Dihydropteroate + L-Glutamate -> ADP + 7,8-Dihydrofolate + H+ + Phosphate  (cytosol)
   Genes: CLOINNGCF_964247825_08770

28. Dihydrofolate reductase (DHFR), EC 1.5.1.3
   7,8-Dihydrofolate + H+ + NADPH <-> NADP+ + 5,6,7,8-Tetrahydrofolate  (cytosol)
   Genes: CLOINNGCF_964247825_02035 or CLOINNGCF_964247825_05035 or CLOINNGCF_964247825_12110

29. Glutamyl-tRNA synthetase (GLUTRS), EC 6.1.1.17, 6.1.1.24
   ATP + L-Glutamate + TRNA (Glu) -> AMP + L-Glutamyl-tRNA(Glu) + Diphosphate  (cytosol)
   Genes: CLOINNGCF_964247825_10425

30. Glutamyl-tRNA reductase (GLUTRR), EC 1.2.1.70
   L-Glutamyl-tRNA(Glu) + H+ + NADPH -> L-Glutamate 1-semialdehyde + NADP+ + TRNA (Glu)  (cytosol)
   Genes: CLOINNGCF_964247825_01370

31. Glutamate-1-semialdehyde aminotransferase (G1SAT), EC 5.4.3.8
   L-Glutamate 1-semialdehyde <-> 5-Amino-4-oxopentanoate  (cytosol)
   Genes: CLOINNGCF_964247825_01390

32. Porphobilinogen synthase (PPBNGS), EC 4.2.1.24
   2 5-Amino-4-oxopentanoate -> 2 H2O + H+ + Porphobilinogen  (cytosol)
   Genes: CLOINNGCF_964247825_01385

33. O-Phospho-4-hydroxy-L-threonine:2-oxoglutarate aminotransferase (OHPBAT), EC 2.6.1.52
   L-Glutamate + 2-Oxo-3-hydroxy-4-phosphobutanoate <-> 2-Oxoglutarate + O-Phospho-4-hydroxy-L-threonine  (cytosol)
   Genes: CLOINNGCF_964247825_04825

34. 4-Hydroxy-L-threonine synthase (4HTHRS), EC 4.2.3.1
   H2O + O-Phospho-4-hydroxy-L-threonine -> 4-Hydroxy-L-threonine + Phosphate  (cytosol)
   Genes: CLOINNGCF_964247825_12705

35. Pyridoxal 5-phosphate synthase (PYDXS), EC 4.3.3.6
   Glyceraldehyde 3-phosphate + L-Glutamine + D-Ribulose 5-phosphate <-> L-Glutamate + 3 H2O + H+ + Phosphate + Pyridoxal 5'-phosphate  (cytosol)

36. Pyridoxal 5-phosphate phosphatase (PYDXPP), EC 3.1.3.74
   H2O + Pyridoxal 5'-phosphate -> Phosphate + Pyridoxal  (cytosol)
   Genes: CLOINNGCF_964247825_00605 or CLOINNGCF_964247825_06115 or CLOINNGCF_964247825_12520

37. Pyridoxal kinase (PYDXK), EC 2.7.1.35
   ATP + Pyridoxal -> ADP + H+ + Pyridoxal 5'-phosphate  (cytosol)

38. S-adenosylmethione:2-demethylmenaquinone methyltransferase (AMMQT8_2)
   2-Demethylmenaquinone 8 + S-Adenosyl-L-methionine -> S-Adenosyl-L-homocysteine + H+ + Menaquinone 8  (cytosol)
   Genes: CLOINNGCF_964247825_09550

39. L-aspartate oxidase (ASPO5), EC 1.5.99
   L-Aspartate + Fumarate -> H+ + Iminoaspartate + Succinate  (cytosol)
   Genes: CLOINNGCF_964247825_18465

40. Quinolinate synthase (QULNS), EC 2.5.1.72
   Dihydroxyacetone phosphate + Iminoaspartate -> 2 H2O + Phosphate + Quinolinate  (cytosol)
   Genes: CLOINNGCF_964247825_18470

41. Nicotinate-nucleotide diphosphorylase (carboxylating) (NNDPR), EC 2.4.2.19
   2 H+ + 5-Phospho-alpha-D-ribose 1-diphosphate + Quinolinate -> CO2 + Nicotinate D-ribonucleotide + Diphosphate  (cytosol)
   Genes: CLOINNGCF_964247825_18460

42. 2-dehydropantoate 2-reductase (DPR), EC 1.1.1.169
   2-Dehydropantoate + H+ + NADPH -> NADP+ + (R)-Pantoate  (cytosol)
   Genes: CLOINNGCF_964247825_00770 or CLOINNGCF_964247825_03155

43. Pantothenate synthase (PANTS), EC 6.3.2.1
   Beta-Alanine + ATP + (R)-Pantoate -> AMP + H+ + (R)-Pantothenate + Diphosphate  (cytosol)

44. Pantothenate kinase (PNTK), EC 2.7.1.33
   ATP + (R)-Pantothenate -> D-4'-Phosphopantothenate + ADP + H+  (cytosol)
   Genes: CLOINNGCF_964247825_02405 or CLOINNGCF_964247825_04190

45. Phosphopantothenate-cysteine ligase (PPNCL2), EC 6.3.2.5
   D-4'-Phosphopantothenate + CTP + L-Cysteine -> N-((R)-4-Phosphopantothenoyl)-L-cysteine + CMP + H+ + Diphosphate  (cytosol)
   Genes: CLOINNGCF_964247825_04185

46. Phosphopantothenoylcysteine decarboxylase (PPCDC), EC 4.1.1.36
   N-((R)-4-Phosphopantothenoyl)-L-cysteine + H+ -> CO2 + Pantetheine 4'-phosphate  (cytosol)
   Genes: CLOINNGCF_964247825_04185

47. Pantetheine-phosphate adenylyltransferase (PTPATi), EC 2.7.7.3
   ATP + H+ + Pantetheine 4'-phosphate -> Dephospho-CoA + Diphosphate  (cytosol)
   Genes: CLOINNGCF_964247825_01270

48. Dephospho-CoA kinase (DPCOAK), EC 2.7.1.24
   ATP + Dephospho-CoA -> ADP + CoA + H+  (cytosol)
   Genes: CLOINNGCF_964247825_00460

49. Erythrose 4-phosphate dehydrogenase (E4PD), EC 1.2.1.72
   D-Erythrose 4-phosphate + H2O + NAD+ <-> 4-Phospho-D-erythronate + 2 H+ + NADH  (cytosol)

50. Erythronate 4-phosphate (4per) dehydrogenase (PERD), EC 1.1.1.290
   4-Phospho-D-erythronate + NAD+ <-> H+ + NADH + 2-Oxo-3-hydroxy-4-phosphobutanoate  (cytosol)
   Genes: CLOINNGCF_964247825_07395

51. GDP diphosphokinase (GDPDPK), EC 2.7.6.5
   ATP + GDP -> AMP + H+ + Guanosine 3',5'-bis(diphosphate)  (cytosol)
   Genes: CLOINNGCF_964247825_10635

52. Guanosine-3',5'-bis(diphosphate) 3'-diphosphatase (PPGPPDP), EC 3.1.7.2
   H2O + Guanosine 3',5'-bis(diphosphate) -> GDP + Diphosphate  (cytosol)
   Genes: CLOINNGCF_964247825_10635

53. Glutathione hydralase (periplasmic) (GTHRDHpp), EC 3.4.19.13
   Reduced glutathione + H2O -> Cys Gly + L-Glutamate  (periplasm)

54. GTP cyclohydrolase I (GTPCI), EC 3.5.4.16
   GTP + H2O -> 2-Amino-4-hydroxy-6-(erythro-1,2,3-trihydroxypropyl)dihydropteridine triphosphate + Formate + H+  (cytosol)

55. Dihydroneopterin triphosphate pyrophosphatase (DNTPPA), EC 3.6.1.67
   2-Amino-4-hydroxy-6-(erythro-1,2,3-trihydroxypropyl)dihydropteridine triphosphate + H2O -> Dihydroneopterin monophosphate + H+ + Diphosphate  (cytosol)
   Genes: CLOINNGCF_964247825_08825 or CLOINNGCF_964247825_08890 or CLOINNGCF_964247825_16950

56. Dihydroneopterin monophosphate dephosphorylase (DNMPPA), EC 3.6.1.-
   Dihydroneopterin monophosphate + H2O -> Dihydroneopterin + Phosphate  (cytosol)
   Genes: CLOINNGCF_964247825_08825 or CLOINNGCF_964247825_16950

57. GTP diphosphokinase (GTPDPK), EC 2.7.6.5
   ATP + GTP -> AMP + Guanosine 3'-diphosphate 5'-triphosphate + H+  (cytosol)
   Genes: CLOINNGCF_964247825_10635 or CLOINNGCF_964247825_11365

58. Guanosine 3'-diphosphate 5'-triphosphate 3'-diphosphatase (GDPTPDP), EC 3.1.7.2
   Guanosine 3'-diphosphate 5'-triphosphate + H2O -> GTP + Diphosphate  (cytosol)

59. Hydroxyethylthiazole kinase (HETZK), EC 2.7.1.50
   4-Methyl-5-(2-hydroxyethyl)-thiazole + ATP -> 4-Methyl-5-(2-phosphoethyl)-thiazole + ADP + H+  (cytosol)
   Genes: CLOINNGCF_964247825_05410 or CLOINNGCF_964247825_05840

60. Hydroxymethylpyrimidine kinase (ATP) (HMPK1), EC 2.7.1.49
   4-Amino-5-hydroxymethyl-2-methylpyrimidine + ATP -> 4-Amino-2-methyl-5-phosphomethylpyrimidine + ADP + H+  (cytosol)
   Genes: CLOINNGCF_964247825_17210

61. Phosphomethylpyrimidine kinase (PMPK), EC 2.7.4.7
   4-Amino-2-methyl-5-phosphomethylpyrimidine + ATP -> 2-Methyl-4-amino-5-hydroxymethylpyrimidine diphosphate + ADP  (cytosol)
   Genes: CLOINNGCF_964247825_04495 or CLOINNGCF_964247825_17210

62. 2-Methyl-4-amino-5-hydroxymethylpyrimidine diphosphatase (2MAHMP)
   2-Methyl-4-amino-5-hydroxymethylpyrimidine diphosphate + H2O -> 4-Amino-2-methyl-5-phosphomethylpyrimidine + H+ + Phosphate  (cytosol)
   Genes: CLOINNGCF_964247825_12520

63. Isochorismate synthase (ICHORS), EC 5.4.4.2
   Chorismate <-> Isochorismate  (cytosol)

64. Isochorismatase (ICHORT), EC 3.3.2.1
   H2O + Isochorismate -> 2,3-Dihydro-2,3-dihydroxybenzoate + Pyruvate  (cytosol)
   Genes: CLOINNGCF_964247825_00265 or CLOINNGCF_964247825_06145 or CLOINNGCF_964247825_12605

65. 2,3-dihydro-2,3-dihydroxybenzoate dehydrogenase (DHBD), EC 1.3.1.28
   2,3-Dihydro-2,3-dihydroxybenzoate + NAD+ <-> 2,3-Dihydroxybenzoate + H+ + NADH  (cytosol)
   Genes: CLOINNGCF_964247825_04100 or CLOINNGCF_964247825_17770

66. 2,3-dihydroxybenzoate adenylate synthase (DHBS), EC 2.7.7.58
   2,3-Dihydroxybenzoate + ATP + H+ -> (2,3-Dihydroxybenzoyl)adenylate + Diphosphate  (cytosol)

67. Enterochelin synthase (ENTCS)
   3 (2,3-Dihydroxybenzoyl)adenylate + 3 L-seryl-AMP -> 6 AMP + Enterochelin + 10 H+  (cytosol)

68. L threonine kinase (LTHRK), EC 2.7.1.177
   ATP + L-Threonine -> ADP + H+ + L-Threonine O-3-phosphate  (cytosol)
   Genes: CLOINNGCF_964247825_06310 or CLOINNGCF_964247825_06435

69. NAD diphosphatase (NADDP), EC 3.6.1.22, 3.6.1.9
   H2O + NAD+ -> AMP + 2 H+ + NMN  (cytosol)
   Genes: CLOINNGCF_964247825_08370

70. Nicotinamide-nucleotide adenylyltransferase (NMNAT), EC 2.7.7.1, 2.7.7.18
   ATP + H+ + NMN -> NAD+ + Diphosphate  (cytosol)
   Genes: CLOINNGCF_964247825_01525

71. NAD kinase (NADK), EC 2.7.1.23
   ATP + NAD+ -> ADP + H+ + NADP+  (cytosol)
   Genes: CLOINNGCF_964247825_05530

72. NAD synthase (nh3) (NADS1), EC 6.3.1.5, 6.3.5.1
   ATP + Deamino-NAD+ + Ammonium -> AMP + H+ + NAD+ + Diphosphate  (cytosol)
   Genes: CLOINNGCF_964247825_06705

73. Naphthoate synthase (NPHS), EC 4.1.3.36
   O-Succinylbenzoyl-CoA -> CoA + 1,4-Dihydroxy-2-naphthoate  (cytosol)
   Genes: CLOINNGCF_964247825_15630

74. Riboflavin kinase (RBFK), EC 2.7.1.26
   ATP + Riboflavin C17H20N4O6 -> ADP + FMN C17H19N4O9P + H+  (cytosol)
   Genes: CLOINNGCF_964247825_11370

75. FMN adenylyltransferase (FMNAT), EC 2.7.7.2
   ATP + FMN C17H19N4O9P + H+ -> FAD + Diphosphate  (cytosol)
   Genes: CLOINNGCF_964247825_11370

76. FMN reductase (FMNRx2), EC 1.5.1.-, 1.5.1.38, 1.5.1.39
   FMN C17H19N4O9P + H+ + NADPH -> Reduced FMN + NADP+  (cytosol)
   Genes: CLOINNGCF_964247825_11900 or CLOINNGCF_964247825_17985 or CLOINNGCF_964247825_19565

77. (L-seryl)adenylate synthase (SERASr)
   ATP + H+ + L-Serine <-> Diphosphate + L-seryl-AMP  (cytosol)

78. Uroporphyrinogen-III synthase (UPP3S), EC 4.2.1.75
   Hydroxymethylbilane -> H2O + Uroporphyrinogen III  (cytosol)
   Genes: CLOINNGCF_964247825_01380

79. Uroporphyrinogen methyltransferase (UPP3MT), EC 2.1.1.107
   2 S-Adenosyl-L-methionine + Uroporphyrinogen III -> 2 S-Adenosyl-L-homocysteine + Dihydrosirohydrochlorin + H+  (cytosol)
   Genes: CLOINNGCF_964247825_01380 or CLOINNGCF_964247825_01395

80. Sirohydrochlorin dehydrogenase (NAD) (SHCHD2), EC 1.3.1.76
   Dihydrosirohydrochlorin + NAD+ -> H+ + NADH + Sirohydrochlorin  (cytosol)
   Genes: CLOINNGCF_964247825_01395

81. Sirohydrochlorin ferrochelatase (SHCHF), EC 4.99.1.4
   Fe2+ + Sirohydrochlorin -> 3 H+ + Siroheme  (cytosol)
   Genes: CLOINNGCF_964247825_01395

82. Uroporphyrinogen decarboxylase (uroporphyrinogen III) (UPPDC1), EC 4.1.1.37
   4 H+ + Uroporphyrinogen III -> 4 CO2 + Coproporphyrinogen III  (cytosol)
   Genes: CLOINNGCF_964247825_08575

83. Coproporphyrinogen oxidase (O2 required) (CPPPGO), EC 1.3.3.3
   Coproporphyrinogen III + 2 H+ + O2 -> 2 CO2 + 2 H2O + Protoporphyrinogen IX  (cytosol)
   Genes: CLOINNGCF_964247825_01915

84. Protoporphyrinogen oxidase (aerobic) (PPPGO), EC 1.3.3.4
   1.5 O2 + Protoporphyrinogen IX -> 3 H2O + Protoporphyrin  (cytosol)
   Genes: CLOINNGCF_964247825_14950 or CLOINNGCF_964247825_18000

85. Ferrochelatase (FCLT), EC 4.99.1.1
   Fe2+ + Protoporphyrin -> 2 H+ + Protoheme  (cytosol)

86. Protoporphyrinogen oxidase (anaerobic) (PPPGO3), EC 1.3.3.4
   3 Fumarate + Protoporphyrinogen IX -> Protoporphyrin + 3 Succinate  (cytosol)
   Genes: CLOINNGCF_964247825_18000

87. Oxygen Independent coproporphyrinogen-III oxidase (CPPPGO2), EC 1.3.98.3, 1.3.99.22
   2 S-Adenosyl-L-methionine + Coproporphyrinogen III -> 2 CO2 + 2 5'-Deoxyadenosine + 2 L-Methionine + Protoporphyrinogen IX  (cytosol)

88. 5'-deoxyadenosine nuclosidase (5DOAN)
   5'-Deoxyadenosine + H2O -> 5'-deoxyribose + Adenine  (cytosol)
   Genes: CLOINNGCF_964247825_01540

89. Pyridoxine 5-phosphate phosphatase (PDXPP), EC 3.1.3.74
   H2O + Pyridoxine 5'-phosphate -> Phosphate + Pyridoxine  (cytosol)
   Genes: CLOINNGCF_964247825_00605

90. Pyridoxine kinase (PYDXNK), EC 2.7.1.35
   ATP + Pyridoxine -> ADP + H+ + Pyridoxine 5'-phosphate  (cytosol)